One subsystem of AGORA2 Escherichia coli KTE130, a genome-scale metabolic model of Escherichia coli KTE130, version 2.01: 16 reactions and 16 genes.

1. ATP phosphoribosyltransferase, EC 2.4.2.17
   ATP + 5-Phospho-alpha-D-ribose 1-diphosphate => Diphosphate + 1-(5-Phosphoribosyl)-ATP  (cytosol)
   Genes: 1182715.3.2847_1.peg

2. phosphoribosyl-ATP pyrophosphatase, EC 3.6.1.31
   Water + 1-(5-Phosphoribosyl)-ATP => proton + Diphosphate + 1-(5-Phosphoribosyl)-AMP  (cytosol)
   Genes: 1182715.3.2854_5_4.peg

3. phosphoribosyl-AMP cyclohydrolase, EC 3.5.4.19
   Water + 1-(5-Phosphoribosyl)-AMP => 1-(5-Phosphoribosyl)-5-[(5-phosphoribosylamino)methylideneamino]imidazole-4-carboxamide  (cytosol)
   Genes: 1182715.3.2854_5_4.peg

4. 1-(5-phosphoribosyl)-5-[(5-phosphoribosylamino)methylideneamino)imidazole-4-carboxamide isomerase, EC 5.3.1.16
   1-(5-Phosphoribosyl)-5-[(5-phosphoribosylamino)methylideneamino]imidazole-4-carboxamide <=> 5-[(5-phospho-1-deoxyribulos-1-ylamino)methylideneamino]-1-(5-phosphoribosyl)imidazole-4-carboxamide  (cytosol)
   Genes: 1182715.3.2852_6.peg

5. Imidazole-glycerol-3-phosphate synthase, EC 2.4.2.-
   L-glutamine + 5-[(5-phospho-1-deoxyribulos-1-ylamino)methylideneamino]-1-(5-phosphoribosyl)imidazole-4-carboxamide => 5-Amino-1-(5-Phospho-D-ribosyl)imidazole-4-carboxamide + D-erythro-1-(Imidazol-4-yl)glycerol 3-phosphate + L-glutamate + proton  (cytosol)
   Genes: 1182715.3.2851_7.peg

6. imidazoleglycerol-phosphate dehydratase, EC 4.2.1.19
   D-erythro-1-(Imidazol-4-yl)glycerol 3-phosphate => Water + 3-(Imidazol-4-yl)-2-oxopropyl phosphate  (cytosol)
   Genes: 1182715.3.2850_11_8.peg

7. Histidinol-phosphate aminotransferase (EC 2.6.1.9)
   2-Oxoglutarate + L-Histidinol phosphate <=> L-glutamate + 3-(Imidazol-4-yl)-2-oxopropyl phosphate  (cytosol)
   Genes: 1182715.3.2849_9.peg

8. formimidoylglutamase, EC 3.5.3.8
   N-Formimidoyl-L-glutamate + Water + proton => Formamide + L-glutamate  (cytosol)
   Genes: A1YG_RS00005

9. histidinol-phosphatase, EC 3.1.3.15
   Water + L-Histidinol phosphate => L-Histidinol + hydrogenphosphate  (cytosol)
   Genes: 1182715.3.2850_11_8.peg

10. histidinol dehydrogenase, EC 1.1.1.23
   Water + L-Histidinol + 2 Nicotinamide adenine dinucleotide => 3 proton + L-histidine + 2 Nicotinamide adenine dinucleotide - reduced  (cytosol)
   Genes: 1182715.3.2848_15.peg

11. Histidine Decarboxylase, EC 4.1.1.22, 4.1.1.28
   proton + L-histidine => Carbon dioxide + Histamine  (cytosol)
   Genes: WP_001005586.1 or A1YG_RS00255

12. L-histidinol:NAD+ oxidoreductase
   L-Histidinol + Nicotinamide adenine dinucleotide <=> proton + L-Histidinal + Nicotinamide adenine dinucleotide - reduced  (cytosol)
   Genes: (WP_001300981.1 or A1YG_RS10560) or (A1YG_RS10560 or WP_001300981.1)

13. L-histidinal:NAD+ oxidoreductase
   Water + L-Histidinal + Nicotinamide adenine dinucleotide => 2 proton + L-histidine + Nicotinamide adenine dinucleotide - reduced  (cytosol)
   Genes: (A1YG_RS10560 or WP_001300981.1) or (WP_001300981.1 or A1YG_RS10560)

14. Imidazole Acetaldeyde Dehydrogenase, EC 1.2.1.3
   Water + imidazole-4-acetaldehyde + Nicotinamide adenine dinucleotide => 2 proton + imidazol-4-ylacetate + Nicotinamide adenine dinucleotide - reduced  (cytosol)
   Genes: WP_000153502.1 or WP_000183980.1

15. iad[c] amidohydrolase, EC 3.5.1.4
   Water + Indole-3-acetamide => indole-3-acetate + Ammonium  (cytosol)
   Genes: A1YG_RS20055

16. N-Formyl-L-aspartate amidohydrolase
   Water + N-Formyl-L-aspartate <=> L-aspartate + Formate  (cytosol)
   Genes: A1YG_RS12355

Genes: 1182715.3.2847_1.peg, A1YG_RS00005, WP_001005586.1, A1YG_RS00255, 1182715.3.2848_15.peg, WP_001300981.1, A1YG_RS10560, 1182715.3.2850_11_8.peg, 1182715.3.2849_9.peg, 1182715.3.2851_7.peg, WP_000153502.1, WP_000183980.1, A1YG_RS20055, A1YG_RS12355, 1182715.3.2854_5_4.peg, 1182715.3.2852_6.peg

Subsystem: Histidine metabolism